Oxidative Phosphorylation in an organism or community that the file does not name
Subsystem of SRR9206218.asm1 (Gibbons-Lab/2021_microbiome_course_data), a genome-scale metabolic model of an organism or community that the file does not name. It holds 34 reactions and 29 genes.
The model file names no subsystems; reactions are grouped by the subsystem or pathway that their identifiers have in BiGG, VMH, KEGG or MetaCyc, so a group may be only a fragment of its pathway.

1. Calcium transport via ABC system (CA2abc), EC 3.6.3.8
   ATP [cytosol] + Calcium [extracellular space] + H2O [cytosol] -> ADP [cytosol] + Calcium [cytosol] + H+ [cytosol] + Phosphate [cytosol]
   Genes: k141_608_48

2. Cytochrome oxidase bd (ubiquinol-8: 2 protons) (CYTBD)
   2 H+ [cytosol] + 0.5 O2 [cytosol] + Ubiquinol-8 [cytosol] -> H2O [cytosol] + 2 H+ [extracellular space] + Ubiquinone-8 [cytosol]
   Genes: k141_1186_36 or k141_1309_11

3. Cytochrome oxidase bd (ubiquinol-8: 2 protons) (periplasm) (CYTBDpp)
   2 H+ [cytosol] + 0.5 O2 [cytosol] + Ubiquinol-8 [cytosol] -> H2O [cytosol] + 2 H+ [periplasm] + Ubiquinone-8 [cytosol]
   Genes: k141_1309_11 or (k141_1309_10 and k141_1309_11)

4. Formate dehydrogenase (quinone-8) (periplasm) (FDH4pp)
   Formate [periplasm] + 2 H+ [cytosol] + Ubiquinone-8 [cytosol] -> CO2 [periplasm] + H+ [periplasm] + Ubiquinol-8 [cytosol]
   Genes: k141_927_1

5. Formate dehydrogenase (quinone-8) (periplasm) (FDH4pp_1), EC 1.2.2.1
   Formate [periplasm] + 2 H+ [cytosol] + Ubiquinone-8 [cytosol] -> CO2 [cytosol] + H+ [periplasm] + Ubiquinol-8 [cytosol]
   Genes: k141_927_1

6. Glycerol-3-phosphate dehydrogenase (ubiquinone-8) (G3PD5)
   Glycerol 3-phosphate + Ubiquinone-8 -> Dihydroxyacetone phosphate + Ubiquinol-8  (cytosol)
   Genes: k141_388_13

7. Hydrogenase (ubiquinone-8: 2 protons) (periplasm) (HYD1pp)
   Hydrogen [cytosol] + 2 H+ [cytosol] + Ubiquinone-8 [cytosol] -> 2 H+ [periplasm] + Ubiquinol-8 [cytosol]
   Genes: k141_31_63 or (k141_1343_64 and k141_31_63)

8. NADH dehydrogenase (ubiquinone-8 & 3 protons) (periplasm) (NADH16pp), EC 1.6.5.3
   4 H+ [cytosol] + NADH [cytosol] + Ubiquinone-8 [cytosol] -> 3 H+ [periplasm] + NAD+ [cytosol] + Ubiquinol-8 [cytosol]
   Genes: (k141_1343_63 and k141_1343_64 and k141_1343_67 and k141_1343_70 and k141_1343_71 and k141_1343_73) or (k141_1343_63 and k141_1343_64 and k141_1343_65 and k141_1343_67 and k141_1343_69 and k141_1343_70 and k141_1343_71) or (k141_1343_63 and k141_1343_64 and k141_1343_65 and k141_1343_67 and k141_1343_69 and k141_1343_70 and k141_1343_71 and k141_1343_73)

9. NADH dehydrogenase (ubiquinone-8 ) (NADH5)
   H+ + NADH + Ubiquinone-8 -> NAD+ + Ubiquinol-8  (cytosol)
   Genes: k141_1343_73 or (k141_1343_64 and k141_1343_65 and k141_1343_67 and k141_1343_69 and k141_1343_70 and k141_1343_71 and k141_1343_72)

10. NAD transhydrogenase (NADTRHD), EC 1.6.1.1, 1.6.1.2, 1.6.1.3
   NAD+ + NADPH -> NADH + NADP+  (cytosol)
   Genes: k141_1133_15

11. Nitrate reductase (Ubiquinol-8) (periplasm) (NO3R1pp)
   2 H+ [cytosol] + Nitrate [cytosol] + Ubiquinol-8 [cytosol] -> H2O [cytosol] + 2 H+ [periplasm] + Nitrite [cytosol] + Ubiquinone-8 [cytosol]
   Genes: k141_206_1

12. Nitrite Reductase (NADH) (NTRIR2x), EC 1.7.1.15, 1.7.1.4
   5 H+ + 3 NADH + Nitrite -> 2 H2O + 3 NAD+ + Ammonium  (cytosol)
   Genes: k141_1094_2

13. Quinol monooxygenase (Ubiquinol-8) (QMO2)
   2 O2 + Ubiquinol-8 -> 2 H+ + 2 Superoxide anion + Ubiquinone-8  (cytosol)

14. Succinate dehyrdogenase (SUCD4)
   FADH2 + Ubiquinone-8 -> FAD + Ubiquinol-8  (cytosol)
   Genes: k141_1131_23

15. Succinate dehydrogenase (irreversible) (SUCDi)
   Ubiquinone-8 + Succinate -> Fumarate + Ubiquinol-8  (cytosol)
   Genes: k141_1343_20 or (k141_1309_39 and k141_1343_20)

16. NAD(P) transhydrogenase (periplasm) (THD2pp), EC 1.6.1.1
   2 H+ [periplasm] + NADH [cytosol] + NADP+ [cytosol] -> 2 H+ [cytosol] + NAD+ [cytosol] + NADPH [cytosol]
   Genes: k141_1133_15

17. Thioredoxin reductase (NADPH) (TRDR), EC 1.6.4.5, 1.8.1.9
   H+ + NADPH + Oxidized thioredoxin -> NADP+ + Reduced thioredoxin  (cytosol)
   Genes: k141_1231_31 or k141_267_28 or k141_701_153 or (k141_1231_31 and k141_701_153) or (k141_1401_45 and k141_701_153)

18. Thiosulfate Dehydrogenase ubiquinone 8  periplasm (TSULDHpp3)
   2 H+ [periplasm] + Ubiquinol-8 [cytosol] + Thiosulfate [periplasm] -> Hydrogen sulfide [periplasm] + 2 H+ [cytosol] + Ubiquinone-8 [cytosol] + Sulfite [periplasm]
   Genes: k141_740_1

19. Cytochrome oxidase bd (menaquinol-8: 2 protons) (periplasm) (CYTBD2pp)
   2 H+ [cytosol] + Menaquinol 8 [cytosol] + 0.5 O2 [cytosol] -> H2O [cytosol] + 2 H+ [periplasm] + Menaquinone 8 [cytosol]
   Genes: k141_1309_11 or (k141_1186_36 and k141_1309_11) or (k141_1309_10 and k141_1309_11)

20. Formate Dehydrogenase (menaquinone-8) (periplasm) (FDH5pp)
   Formate [periplasm] + 2 H+ [cytosol] + Menaquinone 8 [cytosol] -> CO2 [periplasm] + H+ [periplasm] + Menaquinol 8 [cytosol]
   Genes: k141_927_1

21. Dimethyl sulfoxide reductase (Menaquinol 8) (periplasm) (DMSOR1pp)
   Dimethyl sulfoxide [periplasm] + Menaquinol 8 [cytosol] -> Dimethyl sulfide [periplasm] + H2O [periplasm] + Menaquinone 8 [cytosol]
   Genes: k141_206_1 or k141_740_2

22. Formate Dehydrogenase (menaquinone-8) (periplasm) (FDH5pp_1), EC 1.2.2.1
   Formate [periplasm] + 2 H+ [cytosol] + Menaquinone 8 [cytosol] -> CO2 [cytosol] + H+ [periplasm] + Menaquinol 8 [cytosol]
   Genes: k141_927_1

23. Nitrate reductase (Menaquinol-8) (periplasm) (NO3R2pp)
   2 H+ [cytosol] + Menaquinol 8 [cytosol] + Nitrate [cytosol] -> H2O [cytosol] + 2 H+ [periplasm] + Menaquinone 8 [cytosol] + Nitrite [cytosol]
   Genes: k141_206_1

24. Glycerol-3-phosphate dehydrogenase (menaquinone-8) (G3PD6)
   Glycerol 3-phosphate + Menaquinone 8 -> Dihydroxyacetone phosphate + Menaquinol 8  (cytosol)
   Genes: k141_388_13

25. Trimethylamine N-oxide reductase (menaquinol 8) (periplasm) (TMAOR1pp)
   H+ [periplasm] + Menaquinol 8 [cytosol] + Trimethylamine N-oxide [periplasm] -> H2O [periplasm] + Menaquinone 8 [cytosol] + Trimethylamine [periplasm]
   Genes: k141_206_1

26. NADH dehydrogenase (menaquinone-8 & 0 protons) (NADH10)
   H+ + Menaquinone 8 + NADH -> Menaquinol 8 + NAD+  (cytosol)
   Genes: (k141_1343_63 and k141_1343_64 and k141_1343_65 and k141_1343_67 and k141_1343_71) or (k141_1343_64 and k141_1343_65 and k141_1343_67 and k141_1343_69 and k141_1343_70 and k141_1343_71 and k141_1343_72)

27. Thiosulfate Dehydrogenase menaquinone 8  periplasm (TSULDHpp1)
   2 H+ [periplasm] + Menaquinol 8 [cytosol] + Thiosulfate [periplasm] -> Hydrogen sulfide [periplasm] + 2 H+ [cytosol] + Menaquinone 8 [cytosol] + Sulfite [periplasm]
   Genes: k141_740_1

28. NADH dehydrogenase (menaquinone-8 & 3 protons) (periplasm) (NADH17pp), EC 1.6.5.3
   4 H+ [cytosol] + Menaquinone 8 [cytosol] + NADH [cytosol] -> 3 H+ [periplasm] + Menaquinol 8 [cytosol] + NAD+ [cytosol]
   Genes: (k141_1343_63 and k141_1343_64 and k141_1343_65 and k141_1343_67 and k141_1343_69 and k141_1343_70 and k141_1343_71) or (k141_1343_63 and k141_1343_64 and k141_1343_65 and k141_1343_67 and k141_1343_69 and k141_1343_70 and k141_1343_71 and k141_1343_73)

29. NADPH Quinone Reductase (Menaquinone-8) (NADPHQR3)
   H+ + Menaquinone 8 + NADPH -> Menaquinol 8 + NADP+  (cytosol)
   Genes: k141_728_30

30. Dimethyl sulfoxide reductase (Demethylmenaquinol 8) (periplasm) (DMSOR2pp)
   2-Demethylmenaquinol 8 [cytosol] + Dimethyl sulfoxide [periplasm] -> 2-Demethylmenaquinone 8 [cytosol] + Dimethyl sulfide [periplasm] + H2O [periplasm]
   Genes: k141_206_1 or k141_740_2

31. NADH dehydrogenase (demethylmenaquinone-8 & 3 protons) (periplasm) (NADH18pp), EC 1.6.5.3
   2-Demethylmenaquinone 8 [cytosol] + 4 H+ [cytosol] + NADH [cytosol] -> 2-Demethylmenaquinol 8 [cytosol] + 3 H+ [periplasm] + NAD+ [cytosol]
   Genes: (k141_1343_63 and k141_1343_64 and k141_1343_65 and k141_1343_67 and k141_1343_69 and k141_1343_70 and k141_1343_71) or (k141_1343_63 and k141_1343_64 and k141_1343_65 and k141_1343_67 and k141_1343_69 and k141_1343_70 and k141_1343_71 and k141_1343_73)

32. Trimethylamine N-oxide reductase (demethylmenaquinol 8) (periplasm) (TMAOR2pp)
   2-Demethylmenaquinol 8 [cytosol] + H+ [periplasm] + Trimethylamine N-oxide [periplasm] -> 2-Demethylmenaquinone 8 [cytosol] + H2O [periplasm] + Trimethylamine [periplasm]
   Genes: k141_206_1

33. NADH dehydrogenase (demethylmenaquinone-8 & 0 protons) (NADH9)
   2-Demethylmenaquinone 8 + H+ + NADH -> 2-Demethylmenaquinol 8 + NAD+  (cytosol)
   Genes: (k141_1343_63 and k141_1343_64 and k141_1343_65 and k141_1343_67 and k141_1343_71) or (k141_1343_64 and k141_1343_65 and k141_1343_67 and k141_1343_69 and k141_1343_70 and k141_1343_71 and k141_1343_72)

34. Thiosulfate Dehydrogenase Demethylmenaquinol 8  periplasm (TSULDHpp2)
   2-Demethylmenaquinol 8 [cytosol] + 2 H+ [periplasm] + Thiosulfate [periplasm] -> 2-Demethylmenaquinone 8 [cytosol] + Hydrogen sulfide [periplasm] + 2 H+ [cytosol] + Sulfite [periplasm]
   Genes: k141_740_1

Genes: k141_608_48, k141_1186_36, k141_1309_11, k141_1309_10, k141_206_1, k141_740_2, k141_927_1, k141_388_13, k141_31_63, k141_1343_64, k141_1343_63, k141_1343_65, k141_1343_67, k141_1343_71, k141_1343_69, k141_1343_70, k141_1343_72, k141_1343_73, k141_728_30, k141_1133_15, k141_1094_2, k141_1131_23, k141_1343_20, k141_1309_39, k141_1231_31, k141_267_28, k141_701_153, k141_1401_45, k141_740_1